A KEGG organism pathway
Organism: Borrelia crocidurae (Prokaryotes > Bacteria > Spirochaetota > Borrelia)
The steps and any description are KEGG's general ones. This genome's genes are matched to them by orthology.

Reaction sequence 1 (genes listed for only part of it)
1) D-Fructose 6-phosphate <=> D-Mannose 6-phosphate. D-Mannose 6-phosphate <=> D-Fructose 6-phosphate (R00772, EC 5.3.1.8). Catalysed by mannose-6-phosphate isomerase: Q7M_412.
2) D-Mannose 6-phosphate <=> D-Mannose 1-phosphate (R01818, EC 5.4.2.8). Catalysed by phosphomannomutase: Q7M_854.
3) D-Mannose 1-phosphate => GDP-mannose. Reaction R00885. No gene is listed for this step.

Further reactions
* UDP-N-acetyl-alpha-D-glucosamine => UDP-N-acetyl-3-(1-carboxyvinyl)-D-glucosamine. Phosphoenolpyruvate + UDP-N-acetyl-alpha-D-glucosamine <=> UDP-N-acetyl-3-(1-carboxyvinyl)-D-glucosamine + Orthophosphate (R00660, EC 2.5.1.7). Catalysed by UDP-N-acetylglucosamine 1-carboxyvinyltransferase: Q7M_480.
* UDP-N-acetyl-3-(1-carboxyvinyl)-D-glucosamine => UDP-N-acetylmuramate. UDP-N-acetylmuramate + NAD+ <=> UDP-N-acetyl-3-(1-carboxyvinyl)-D-glucosamine + NADH + H+ (R03191, EC 1.3.1.98). Catalysed by UDP-N-acetylmuramate dehydrogenase: Q7M_606.
* UDP-N-acetyl-3-(1-carboxyvinyl)-D-glucosamine => UDP-N-acetylmuramate. UDP-N-acetylmuramate + NADP+ <=> UDP-N-acetyl-3-(1-carboxyvinyl)-D-glucosamine + NADPH + H+ (R03192, EC 1.3.1.98). Catalysed by UDP-N-acetylmuramate dehydrogenase: Q7M_606.
* alpha-D-Glucose 6-phosphate => D-Glucose 1-phosphate. D-Glucose 1-phosphate <=> alpha-D-Glucose 6-phosphate (R00959, EC 5.4.2.2). Catalysed by phosphoglucomutase: Q7M_10.
* UDP-glucuronate <=> UDP-D-galacturonate (R01385, EC 5.1.3.6). Catalysed by UDP-glucuronate 4-epimerase: Q7M_449.
* alpha-D-Glucose 6-phosphate <=> D-Fructose 6-phosphate (R13199, EC 5.3.1.9). Catalysed by glucose-6-phosphate isomerase: Q7M_741.

The pathway described above: Biosynthesis of nucleotide sugars - Borrelia crocidurae
KEGG pathway bcw01250
Class: Pathway map
